One subsystem of Path2Models BMID000000141013, a genome-scale metabolic model of Yersinia pestis bv. Antiqua (strain Antiqua): 25 reactions and 45 genes.
The model assigns no subsystems; reactions are grouped by the KEGG pathway of their KEGG reaction, so a group may be only a fragment of its pathway. Arrows are two-way because the pipeline did not curate directions.

reaction | equation | compartment | EC | gene rule | PMID
isocitrate hydro-lyase (cis-aconitate-forming) | H2O + cis-aconitate(3-) <=> isocitrate(3-) | intracellular | 4.2.1.3 | YPA_1580 or YPA_2917 | -
isocitrate glyoxylate-lyase (succinate-forming) | isocitrate(3-) <=> succinate(2-) + glyoxylate | intracellular | 4.1.3.1 | YPA_0018 | -
acetyl-CoA:glyoxylate C-acetyltransferase (thioester-hydrolysing, carboxymethyl-forming) | H2O + acetyl-CoA(4-) + glyoxylate <=> H(+) + CoA + (S)-malate | intracellular | 2.3.3.9, 4.1.3.2 | YPA_0017 or MetaCyc_GHZU_23_MONOMER | -
(S)-malate:NAD+ oxidoreductase | H(+) + NADH(2-) + oxaloacetate <=> NAD(+) + (S)-malate | intracellular | 1.1.1.299, 1.1.1.37, 1.1.1.38 | YPA_0066 or MetaCyc_GHZU_74_MONOMER | -
D-Glycerate:NAD+ 2-oxidoreductase | H(+) + NADH(2-) + 3-hydroxypyruvate <=> D-glycerate + NAD(+) | intracellular | 1.1.1.26, 1.1.1.29, 1.1.1.79, 1.1.1.81 | YPA_2028 | -
ATP:(R)-glycerate 3-phosphotransferase | H(+) + 3-phospho-D-glycerate + ADP <=> D-glycerate + ATP | intracellular | 2.7.1.31 | YPA_3808 or MetaCyc_GHZU_3899_MONOMER | -
D-Glycerate:NADP+ 2-oxidoreductase | H(+) + 3-hydroxypyruvate + NADPH <=> D-glycerate + NADP(+) | intracellular | 1.1.1.79, 1.1.1.81, 1.1.1.92 | YPA_2028 | -
(R)-Glycerate:NAD+ oxidoreductase | H(+) + NADH(2-) + 2-hydroxy-3-oxopropanoate <=> D-glycerate + NAD(+) | intracellular | 1.1.1.-, 1.1.1.60 | YPA_3661 | -
(R)-Glycerate:NADP+ oxidoreductase | H(+) + 2-hydroxy-3-oxopropanoate + NADPH <=> D-glycerate + NADP(+) | intracellular | 1.1.1.60 | YPA_3661 | -
Formate:NAD+ oxidoreductase | formate + NAD(+) <=> NADH(2-) + CO(2) | intracellular | 1.2.1.2 | YPA_3026 or YPA_3027 or YPA_3028 or YPA_3029 or YPA_3938 or MetaCyc_GHZU_3094_MONOMER | -
glycine synthase | glycine + (6S)-5,6,7,8-tetrahydrofolate + NAD(+) <=> NADH(2-) + CO(2) + NH4(+) + (6R)-5,10-methylenetetrahydrofolate | intracellular | 1.4.4.2, 1.8.1.4, 2.1.2.10 | YPA_0361 or YPA_0360 or MetaCyc_GHZU_380_MONOMER | -
5,10-Methylenetetrahydrofolate:glycine hydroxymethyltransferase | (6R)-5,10-methylenetetrahydrofolate + H2O + glycine <=> L-serine + (6S)-5,6,7,8-tetrahydrofolate | intracellular | 2.1.2.1 | YPA_2347 or YPA_0360 or MetaCyc_GHZU_2401_MONOMER | -
L-Serine:glyoxylate aminotransferase | L-serine + glyoxylate <=> glycine + 3-hydroxypyruvate | intracellular | 2.6.1.45 | YPA_2347 | -
hydroxypyruvate aldose-ketose-isomerase | 3-hydroxypyruvate <=> 2-hydroxy-3-oxopropanoate | intracellular | 5.3.1.22 | YPA_0952 or MetaCyc_GHZU_1368_MONOMER | -
10-Formyltetrahydrofolate amidohydrolase | H2O + 10-formyltetrahydrofolate(2-) <=> H(+) + formate + (6S)-5,6,7,8-tetrahydrofolate | intracellular | 3.5.1.10 | YPA_1529 or MetaCyc_GHZU_1577_MONOMER | -
N-Formyl-L-glutamate amidohydrolase | formate + L-glutamate <=> N-formyl-L-glutamate(2-) + H2O | intracellular | 3.5.1.68 | MetaCyc_GHZU_1400_MONOMER | -
meso-tartrate:NAD+ oxidoreductase | H(+) + NADH(2-) + 2-hydroxy-3-oxosuccinate(2-) <=> (2R,3S)-tartrate + NAD(+) | intracellular | 1.1.1.93, 1.3.1.7 | YPA_1991 or MetaCyc_GHZU_2041_MONOMER | -
R06180 | H(+) + NADH(2-) + 2-hydroxy-3-oxosuccinate(2-) <=> NAD(+) + L-tartrate | intracellular | 1.1.1.93 | YPA_1991 or MetaCyc_GHZU_2041_MONOMER | -
L-Glutamate:ammonia ligase (ADP-forming) | H(+) + L-glutamine zwitterion + ADP + phosphate <=> NH4(+) + ATP + L-glutamate | intracellular | 6.3.1.2 | YPA_3517 or YPA_0315 or YPA_1322 or MetaCyc_GHZU_3592_MONOMER | -
4-hydroxy-2-oxoglutarate glyoxylate-lyase (pyruvate-forming) | pyruvate + glyoxylate <=> 4-hydroxy-2-oxoglutarate(2-) | intracellular | 4.1.1.3, 4.1.2.14, 4.1.3.16 | YPA_1450 | -
citrate hydro-lyase (cis-aconitate-forming) | H2O + cis-aconitate(3-) <=> citrate | intracellular | 4.2.1.3, 4.2.1.4 | YPA_1580 or YPA_2917 or MetaCyc_GHZU_1628_MONOMER or MetaCyc_GHZU_2983_MONOMER | -
acetyl-CoA:oxaloacetate C-acetyltransferase (thioester-hydrolysing) | H2O + acetyl-CoA(4-) + oxaloacetate <=> H(+) + CoA + citrate | intracellular | 2.3.3.1, 2.3.3.3, 4.1.3.7 | YPA_0586 or YPA_1306 or MetaCyc_GHZU_616_MONOMER | -
2-Phosphoglycolate phosphohydrolase | H2O + 2-phosphonatoglycolate(3-) <=> glycolate + phosphate | intracellular | 3.1.3.18 | YPA_3313 or MetaCyc_GHZU_3383_MONOMER | -
D-Ribulose 1,5-bisphosphate oxygenase | 2 H(+) + 3-phospho-D-glycerate + 2-phosphonatoglycolate(3-) <=> D-ribulose 1,5-bisphosphate(4-) + dioxygen | intracellular | 4.1.1.-, 4.1.1.39 | YPA_0237 | -
hydrogen-peroxide:hydrogen-peroxide oxidoreductase | 2 H2O + dioxygen <=> 2 hydrogen peroxide | intracellular | 1.11.1.21, 1.11.1.6 | YPA_0921 or MetaCyc_GHZU_956_MONOMER or MetaCyc_GHZU_2891_MONOMER | -

Subsystem: Glyoxylate and dicarboxylate metabolism